Polyketide sugar unit biosynthesis in Pseudomonas fulva (strain 12-X)
Subsystem of Path2Models BMID000000141658, a genome-scale metabolic model of Pseudomonas fulva (strain 12-X). It holds 4 reactions and 10 genes.
The model assigns no subsystems; reactions are grouped by the KEGG pathway of their KEGG reaction, so a group may be only a fragment of its pathway. Arrows are two-way because the pipeline did not curate directions.

1. dTDP-6-deoxy-L-talose:NADP+ 4-oxidoreductase (MNXR19172_i), EC 1.1.1.133, 1.1.1.134
   H(+) + dTDP-4-dehydro-6-deoxy-L-mannose(2-) + NADPH <=> NADP(+) + dTDP-6-deoxy-beta-L-mannose  (intracellular)
   Genes: Psefu_0673 or Psefu_4062 or MetaCyc_GHQV_690_MONOMER or MetaCyc_GHQV_4140_MONOMER

2. dTDP-4-dehydro-6-deoxy-D-glucose 3,5-epimerase (MNXR20325_i), EC 5.1.3.13
   dTDP-4-dehydro-6-deoxy-L-mannose(2-) <=> dTDP-4-dehydro-6-deoxy-alpha-D-glucose  (intracellular)
   Genes: Psefu_4061 or MetaCyc_GHQV_4139_MONOMER

3. dTDPglucose 4,6-hydro-lyase (MNXR5009_i), EC 4.2.1.46
   H2O + dTDP-4-dehydro-6-deoxy-alpha-D-glucose <=> dTDP-alpha-D-glucose  (intracellular)
   Genes: Psefu_4059 or MetaCyc_GHQV_4137_MONOMER

4. dTTP:alpha-D-glucose-1-phosphate thymidylyltransferase (MNXR31449_i), EC 2.7.7.24, 2.7.7.33
   H(+) + diphosphate(3-) + dTDP-alpha-D-glucose <=> H(+) + dTTP(3-) + alpha-D-glucose 1-phosphate(2-)  (intracellular)
   Genes: Psefu_4060 or MetaCyc_GHQV_4138_MONOMER

Genes: Psefu_0673, Psefu_4062, MetaCyc_GHQV_690_MONOMER, MetaCyc_GHQV_4140_MONOMER, Psefu_4061, MetaCyc_GHQV_4139_MONOMER, Psefu_4059, MetaCyc_GHQV_4137_MONOMER, Psefu_4060, MetaCyc_GHQV_4138_MONOMER